Bacteroides sp. 1_1_6 (cgj-tang/MAMBO_MCMC_run): Exchange/demand reaction
Organism: Bacteroides sp.
14 reactions and 110 genes.
The model file names no subsystems; reactions are grouped by the subsystem or pathway that their identifiers have in BiGG, VMH, KEGG or MetaCyc, so a group may be only a fragment of its pathway.

- ATP + H2O -> ADP + H+ + phosphate in the cytosol. DM atp(c), no gene assigned.
- -> DNA replication in the cytosol. DNA replication, encoded by (0000000.0.peg.1198 and 0000000.0.peg.4983) or 0000000.0.peg.1272 or 0000000.0.peg.1468 or 0000000.0.peg.1564 or 0000000.0.peg.1654 or 0000000.0.peg.198 or 0000000.0.peg.2492 or (0000000.0.peg.2835 and 0000000.0.peg.2836) or 0000000.0.peg.2922 or 0000000.0.peg.3046 or (0000000.0.peg.3372 and 0000000.0.peg.4282) or (0000000.0.peg.3620 and 0000000.0.peg.3735) or 0000000.0.peg.3795 or (0000000.0.peg.4199 and 0000000.0.peg.4402 and 0000000.0.peg.5181) or 0000000.0.peg.4547 or 0000000.0.peg.4785 or 0000000.0.peg.4853 or 0000000.0.peg.4934 or 0000000.0.peg.579 or 0000000.0.peg.585 or 0000000.0.peg.590 or 0000000.0.peg.872.
- -> Protein biosynthesis in the cytosol. Protein biosynthesis, encoded by 0000000.0.peg.1090 and 0000000.0.peg.1197 and 0000000.0.peg.1363 and 0000000.0.peg.1466 and 0000000.0.peg.1555 and 0000000.0.peg.1658 and 0000000.0.peg.1664 and 0000000.0.peg.1671 and 0000000.0.peg.1672 and 0000000.0.peg.1673 and 0000000.0.peg.1677 and 0000000.0.peg.1678 and 0000000.0.peg.1680 and 0000000.0.peg.1681 and 0000000.0.peg.1682 and 0000000.0.peg.1683 and 0000000.0.peg.1684 and 0000000.0.peg.1685 and 0000000.0.peg.1686 and 0000000.0.peg.1687 and 0000000.0.peg.1688 and 0000000.0.peg.1689 and 0000000.0.peg.1690 and 0000000.0.peg.1691 and 0000000.0.peg.1692 and 0000000.0.peg.1693 and 0000000.0.peg.1694 and 0000000.0.peg.1695 and 0000000.0.peg.1696 and 0000000.0.peg.1697 and 0000000.0.peg.1698 and 0000000.0.peg.1699 and 0000000.0.peg.1700 and 0000000.0.peg.1704 and 0000000.0.peg.1705 and 0000000.0.peg.1706 and 0000000.0.peg.1707 and 0000000.0.peg.1709 and 0000000.0.peg.1742 and 0000000.0.peg.1866 and 0000000.0.peg.1943 and 0000000.0.peg.2051 and 0000000.0.peg.2092 and 0000000.0.peg.2093 and 0000000.0.peg.2094 and 0000000.0.peg.2423 and 0000000.0.peg.2480 and 0000000.0.peg.2547 and 0000000.0.peg.2548 and 0000000.0.peg.2549 and 0000000.0.peg.2551 and 0000000.0.peg.2558 and 0000000.0.peg.2886 and 0000000.0.peg.3508 and 0000000.0.peg.4086 and 0000000.0.peg.4124 and 0000000.0.peg.4149 and 0000000.0.peg.4217 and 0000000.0.peg.4218 and 0000000.0.peg.4219 and 0000000.0.peg.4638 and 0000000.0.peg.4771 and 0000000.0.peg.5164 and 0000000.0.peg.549 and 0000000.0.peg.561 and 0000000.0.peg.562 and 0000000.0.peg.607 and 0000000.0.peg.658 and 0000000.0.peg.659 and 0000000.0.peg.76 and 0000000.0.peg.78 and 0000000.0.peg.79 and 0000000.0.peg.910.
- -> RNA transcription in the cytosol. RNA transcription, encoded by 0000000.0.peg.1618 and 0000000.0.peg.1674 and 0000000.0.peg.1675 and 0000000.0.peg.1708 and 0000000.0.peg.1735 and 0000000.0.peg.1869 and 0000000.0.peg.3167 and 0000000.0.peg.5154 and 0000000.0.peg.586.
Boundary reactions, cytosol, leaves the system: 4-Hydroxy-benzyl alcohol; S-Adenosyl-4-methylthio-2-oxobutanoate; Biotin; 5-Deoxyadenosine; Protoheme.
Boundary reactions, extracellular, leaves the system: Arabinotriose; Isocaproate; Isovalerate, 3-Methylbutanoate; Lead.
Boundary reactions, cytosol, both ways: Sulfur.

Genes: 0000000.0.peg.1198, 0000000.0.peg.4983, 0000000.0.peg.1272, 0000000.0.peg.1468, 0000000.0.peg.1564, 0000000.0.peg.1654, 0000000.0.peg.198, 0000000.0.peg.2492, 0000000.0.peg.2835, 0000000.0.peg.2836, 0000000.0.peg.2922, 0000000.0.peg.3046, 0000000.0.peg.3372, 0000000.0.peg.4282, 0000000.0.peg.3620, 0000000.0.peg.3735, 0000000.0.peg.3795, 0000000.0.peg.4199, 0000000.0.peg.4402, 0000000.0.peg.5181, 0000000.0.peg.4547, 0000000.0.peg.4785, 0000000.0.peg.4853, 0000000.0.peg.4934, 0000000.0.peg.579, 0000000.0.peg.585, 0000000.0.peg.590, 0000000.0.peg.872, 0000000.0.peg.1090, 0000000.0.peg.1197, 0000000.0.peg.1363, 0000000.0.peg.1466, 0000000.0.peg.1555, 0000000.0.peg.1658, 0000000.0.peg.1664, 0000000.0.peg.1671, 0000000.0.peg.1672, 0000000.0.peg.1673, 0000000.0.peg.1677, 0000000.0.peg.1678, 0000000.0.peg.1680, 0000000.0.peg.1681, 0000000.0.peg.1682, 0000000.0.peg.1683, 0000000.0.peg.1684, 0000000.0.peg.1685, 0000000.0.peg.1686, 0000000.0.peg.1687, 0000000.0.peg.1688, 0000000.0.peg.1689, 0000000.0.peg.1690, 0000000.0.peg.1691, 0000000.0.peg.1692, 0000000.0.peg.1693, 0000000.0.peg.1694, 0000000.0.peg.1695, 0000000.0.peg.1696, 0000000.0.peg.1697, 0000000.0.peg.1698, 0000000.0.peg.1699, 0000000.0.peg.1700, 0000000.0.peg.1704, 0000000.0.peg.1705, 0000000.0.peg.1706, 0000000.0.peg.1707, 0000000.0.peg.1709, 0000000.0.peg.1742, 0000000.0.peg.1866, 0000000.0.peg.1943, 0000000.0.peg.2051, 0000000.0.peg.2092, 0000000.0.peg.2093, 0000000.0.peg.2094, 0000000.0.peg.2423, 0000000.0.peg.2480, 0000000.0.peg.2547, 0000000.0.peg.2548, 0000000.0.peg.2549, 0000000.0.peg.2551, 0000000.0.peg.2558, 0000000.0.peg.2886, 0000000.0.peg.3508, 0000000.0.peg.4086, 0000000.0.peg.4124, 0000000.0.peg.4149, 0000000.0.peg.4217, 0000000.0.peg.4218, 0000000.0.peg.4219, 0000000.0.peg.4638, 0000000.0.peg.4771, 0000000.0.peg.5164, 0000000.0.peg.549, 0000000.0.peg.561, 0000000.0.peg.562, 0000000.0.peg.607, 0000000.0.peg.658, 0000000.0.peg.659, 0000000.0.peg.76, 0000000.0.peg.78, 0000000.0.peg.79, 0000000.0.peg.910, 0000000.0.peg.1618, 0000000.0.peg.1674, 0000000.0.peg.1675, 0000000.0.peg.1708, 0000000.0.peg.1735, 0000000.0.peg.1869, 0000000.0.peg.3167, 0000000.0.peg.5154, 0000000.0.peg.586